One subsystem of AGORA2 Sarcina nov ERR1022285, a genome-scale metabolic model of Sarcina nov ERR1022285, version 2.01: 6 reactions and 7 genes.

1. Formate Dehydrogenase, EC 1.2.1.2
   Formate + Nicotinamide adenine dinucleotide -> Carbon dioxide + Nicotinamide adenine dinucleotide - reduced  (cytosol)
   Genes: ERR1022285.contigs.RAST.CDS.2342
   Rhea 15988; KEGG R00519; MetaNetX MNXR99475

2. Glyoxylate Oxidase
   glyoxylate + Water + Nicotinamide adenine dinucleotide -> 2 proton + Nicotinamide adenine dinucleotide - reduced + oxalate(2-)  (cytosol)
   Genes: ERR1022285.contigs.RAST.CDS.1357
   MetaNetX MNXR100304

3. Phosphoglycolate Phosphatase, EC 3.1.3.18
   2-phosphonatoglycolate(3-) + Water -> glycolate + hydrogenphosphate  (cytosol)
   Genes: ERR1022285.contigs.RAST.CDS.2085 or ERR1022285.contigs.RAST.CDS.3222
   MetaNetX MNXR4193

4. L(+)-tartrate dehydratase, EC 4.2.1.32
   L-tartrate -> Water + Oxaloacetate  (cytosol)
   Genes: ERR1022285.contigs.RAST.CDS.1882 or ERR1022285.contigs.RAST.CDS.1881
   MetaNetX MNXR8544

5. tartronate semialdehyde reductase irreversible
   2-Hydroxy-3-oxopropanoate + proton + Nicotinamide adenine dinucleotide - reduced -> D-glycerate + Nicotinamide adenine dinucleotide  (cytosol)
   Genes: ERR1022285.contigs.RAST.CDS.3322

6. tartronate semialdehyde reductase, NADP, EC 1.1.1.60
   2-Hydroxy-3-oxopropanoate + proton + Nicotinamide adenine dinucleotide phosphate - reduced <-> D-glycerate + Nicotinamide adenine dinucleotide phosphate  (cytosol)
   Genes: ERR1022285.contigs.RAST.CDS.3322
   MetaNetX MNXR6034

Subsystem: Glyoxylate and dicarboxylate metabolism